A KEGG organism pathway
Organism: Candidatus Palibaumannia cicadellinicola BGSS (Prokaryotes > Bacteria > other Gammaproteobacteria > Palibaumannia)
Genes are placed on KEGG's reference pathway by orthology. The organism may not use every step.
Only part of this genome's gene assignments is listed here.

Reactions:
L-Methionine => S-Adenosyl-L-methionine. Orthophosphate + Diphosphate + S-Adenosyl-L-methionine <=> ATP + L-Methionine + H2O (R00177, EC 2.5.1.6). Catalysed by S-adenosylmethionine synthetase: IM45_033.
3-Dehydroshikimate => 3,5-Dehydroshikimate. 3-Dehydroshikimate + NADP+ <=> 3,5-Dehydroshikimate + NADPH + H+ (R12885, EC 1.1.1.25). Catalysed by shikimate dehydrogenase: IM45_933.

Name of this pathway: Biosynthesis of various plant secondary metabolites - Candidatus Palibaumannia cicadellinicola BGSS
KEGG pathway bcib00999
Class: Metabolism > Biosynthesis of other secondary metabolites
